Nucleotide sugar metabolism in Helicobacter pylori Hp H 10
Subsystem of AGORA2 Helicobacter pylori Hp H 10, a genome-scale metabolic model of Helicobacter pylori Hp H 10, version 2.01. It holds 4 reactions and 2 genes.
Reactions are grouped by the subsystem they have in other AGORA2 strains.

- D-Glucose 1-phosphate + GTP + H+ -> GDP-glucose + Diphosphate in the cytoplasm. GTP:alpha-D-glucose-1-phosphate guanylyltransferase, encoded by AYS21_RS01520.
- dTTP + D-Glucose 1-phosphate + H+ -> dTDP-glucose(2-) + Diphosphate in the cytoplasm. Glucose-1-Phosphate Thymidylyltransferase (EC 2.7.7.24), no gene assigned.
- dTDP-glucose(2-) -> dTDP-4-dehydro-6-deoxy-alpha-D-glucose(2-) + H2O in the cytoplasm. DTDPglucose 4, 6-Dehydratase (EC 4.2.1.46), no gene assigned.
- L-glutamate + UDP-4-ketopentose <-> 2-Oxoglutarate + UDP-4-amino-4-deoxy-L-arabinose in the cytoplasm. UDP-4-amino-4-deoxy-L-arabinose--oxoglutarate aminotransferase, encoded by WP_000657251.1.